One subsystem of Empty model structure (CompBtBs/COBRAxy), a genome-scale metabolic model of an organism or community that the file does not name: 1 reaction.

Boundary reactions, extracellular, both ways: alaninex.

Subsystem: ['L-alanine exchange']